Pentose phosphate pathway in Clostridium botulinum F str Langeland
Subsystem of AGORA2 Clostridium botulinum F str Langeland, a genome-scale metabolic model of Clostridium botulinum F str Langeland, version 2.01. It holds 14 reactions and 20 genes.

- ATP + 2-deoxy-D-ribose => 2-deoxy-D-ribose 5-phosphate(2-) + ADP + proton in the cytosol. Deoxyribokinase (EC 2.7.1.15), encoded by CLI_RS08040 or WP_012099668.1.
- 2-deoxy-D-ribose 5-phosphate(2-) <=> Acetaldehyde + Glyceraldehyde 3-phosphate in the cytosol. 2-Deoxy-D-ribose-5-phosphate acetaldehyde-lyase (EC 4.1.2.4), encoded by CLI_RS08035.
- 2-Dehydro-3-deoxy-D-gluconate 6-phosphate <=> Glyceraldehyde 3-phosphate + Pyruvate in the cytosol. 2-dehydro-3-deoxy-D-gluconate-6-phosphate (EC 4.1.2.14), encoded by 441772.13.296_1.peg.
- Glyceraldehyde 3-phosphate + Sedoheptulose 7-phosphate <=> D-Erythrose 4-phosphate + D-Fructose 6-phosphate in the cytosol. Transaldolase (EC 2.2.1.2), encoded by 441772.13.1295_41.peg or 441772.13.2114_41.peg.
- Sedoheptulose 1,7-bisphosphate <=> Dihydroxyacetone phosphate + D-Erythrose 4-phosphate in the cytosol. Sedoheptulose 1,7-bisphosphate D-glyceraldehyde-3-phosphate-lyase (EC 4.1.2.13), encoded by CLI_RS01130.
- D-Erythrose 4-phosphate + D-xylulose 5-phosphate(2-) <=> D-Fructose 6-phosphate + Glyceraldehyde 3-phosphate in the cytosol. Transketolase (EC 2.2.1.1), encoded by 441772.13.3453_43.peg or 441772.13.3454_44.peg.
- proton + Thiamine diphosphate + D-xylulose 5-phosphate(2-) <=> alpha,beta-Dihydroxyethyl-ThDP + Glyceraldehyde 3-phosphate in the cytosol. D-xylulose-5-phosphate:thiamin diphosphate glycolaldehydetransferase, encoded by WP_041173220.1.
- alpha-D-Ribose 5-phosphate + D-xylulose 5-phosphate(2-) <=> Glyceraldehyde 3-phosphate + Sedoheptulose 7-phosphate in the cytosol. Transketolase (EC 2.2.1.1), encoded by 441772.13.3453_43.peg or 441772.13.3454_44.peg.
- ATP + Sedoheptulose 7-phosphate => ADP + proton + Sedoheptulose 1,7-bisphosphate in the cytosol. ATPSedoheptulose 7-phosphate 1-phosphotransferase (EC 2.7.1.11), encoded by CLI_RS17305.
- ATP + D-ribose => ADP + proton + alpha-D-Ribose 5-phosphate in the cytosol. Ribokinase (EC 2.7.1.15), encoded by CLI_RS08040 or WP_012099668.1.
- ATP + alpha-D-Ribose 5-phosphate <=> AMP + proton + 5-Phospho-alpha-D-ribose 1-diphosphate in the cytosol. Phosphoribosylpyrophosphate Synthetase (EC 2.7.6.1), encoded by WP_003359343.1 or CLI_RS18260.
- alpha-D-Ribose 5-phosphate <=> D-ribulose 5-phosphate(2-) in the cytosol. Ribose-5-Phosphate Isomerase (EC 5.3.1.6), encoded by 441772.13.136_40.peg.
- D-ribulose 5-phosphate(2-) <=> D-xylulose 5-phosphate(2-) in the cytosol. Ribulose 5-Phosphate 3-Epimerase (EC 5.1.3.1), encoded by CLI_RS12515 or WP_012100419.1.
- ATP + D-ribulose => ADP + proton + D-ribulose 5-phosphate(2-) in the cytosol. D-Ribulokinase (EC 2.7.1.47), encoded by CLI_RS02500 or WP_011987460.1 or CLI_RS11275 or WP_012100224.1.